glutamatedegradationII in an organism or community that the file does not name
Subsystem of PlantCoreMetabolism v1.3.0 (cropsinsilico/ODE_FBA_Photosynthesis2021), a genome-scale metabolic model of an organism or community that the file does not name. It holds 4 reactions and 10 genes.

reaction | equation | compartment | EC | gene rule | PMID
ASPAMINOTRANS-RXN:Aspartate aminotransferase | 2-KETOGLUTARATE + L-ASPARTATE <=> L-Glutamate + OXALACETIC_ACID | mitochondrion | 2.6.1.1 | Glyma.12G129700 or Glyma.18G019100 or Glyma.05G181000 or Glyma.03G037700 or Glyma.14G111800 or Glyma.06G275700 or Glyma.08G138800 or Glyma.01G131100 | -
ASPAMINOTRANS-RXN:Aspartate aminotransferase | L-ASPARTATE + 2-KETOGLUTARATE <=> L-Glutamate + OXALACETIC_ACID | plastid | 2.6.1.1 | Glyma.11G238200 or Glyma.11G238300 | -
ASPAMINOTRANS-RXN:Aspartate aminotransferase | 2-KETOGLUTARATE + L-ASPARTATE <=> L-Glutamate + OXALACETIC_ACID | peroxisome | 2.6.1.1 | - | -
ASPAMINOTRANS-RXN:Aspartate aminotransferase | L-ASPARTATE + 2-KETOGLUTARATE <=> OXALACETIC_ACID + L-Glutamate | cytoplasm | 2.6.1.1 | - | -